Glycolysis / Gluconeogenesis in Limosilactobacillus reuteri
Subsystem of Lreu_LTH5448 (Lactobacillus_reuteri_MM41A_GEM), a genome-scale metabolic model of Limosilactobacillus reuteri. It holds 16 reactions and 53 genes.
The model file names no subsystems; reactions are grouped by the subsystem or pathway that their identifiers have in BiGG, VMH, KEGG or MetaCyc, so a group may be only a fragment of its pathway.

1. Enolase, EC 4.2.1.11
   D-Glycerate 2-phosphate <=> H2O + Phosphoenolpyruvate  (cytosol)
   Genes: HN00_RS01210 or lp_1920_missing

2. Pyruvate kinase, EC 2.7.1.40
   ADP + H+ + Phosphoenolpyruvate => ATP + Pyruvate  (cytosol)
   Genes: b1854_missing or HN00_RS08785

3. L-lactate dehydrogenase, EC 1.1.1.27
   L-Lactate + NAD+ <=> H+ + NADH + Pyruvate  (cytosol)
   Genes: ((LLMG_RS07210_missing or LLMG_RS02010_missing or HN00_RS08955) or (HN00_RS06510 or HN00_RS08955)) or (HN00_RS06510 or HN00_RS02730 or HN00_RS08960 or HN00_RS07960 or HN00_RS04505 or HN00_RS08955 or (HN00_RS01105 and HN00_RS01110 and HN00_RS01115))

4. Pyruvate dehydrogenase, EC 1.2.1.-, 1.2.1.51, 1.2.4.1, 1.8.1.4, 2.3.1.12
   CoA + NAD+ + Pyruvate => Acetyl-CoA + CO2 + NADH  (cytosol)
   Genes: (HN00_RS09345 and HN00_RS09350 and HN00_RS09355 and HN00_RS09340) or (HN00_RS09340 and HN00_RS09345 and b0114_missing) Closed in the default model.

5. Phosphoenolpyruvate synthase, EC 2.7.9.2
   ATP + H2O + Pyruvate => AMP + 2 H+ + Phosphoenolpyruvate + Phosphate  (cytosol)
   Genes: HN00_RS02515

6. Glucose-1-phosphatase, EC 3.1.3.10
   D-Glucose 1-phosphate + H2O => D-Glucose + Phosphate  (cytosol)
   Genes: b3885_missing or b2293_missing or HN00_RS02580

7. Hexokinase (D-glucose:ATP), EC 2.7.1.1, 2.7.1.2
   ATP + D-Glucose => ADP + D-Glucose 6-phosphate + H+  (cytosol)
   Genes: HN00_RS06190

8. Glucose-6-phosphate phosphatase, EC 3.1.3.58, 3.1.3.9
   D-Glucose 6-phosphate + H2O => D-Glucose + Phosphate  (cytosol)
   Genes: b3826_missing or HN00_RS03065 or b2293_missing

9. Glucose-6-phosphate isomerase, EC 5.3.1.9
   D-Glucose 6-phosphate <=> D-Fructose 6-phosphate  (cytosol)
   Genes: HN00_RS01365

10. Phosphofructokinase, PfkB, EC 2.7.1.11
   ATP + D-Fructose 6-phosphate <=> ADP + D-Fructose 1,6-bisphosphate + H+  (cytosol)
   Genes: HN00_RS01285

11. Fructose-bisphosphate aldolase, EC 4.1.2.13
   D-Fructose 1,6-bisphosphate <=> Dihydroxyacetone phosphate + Glyceraldehyde 3-phosphate  (cytosol)
   Genes: HN00_RS02500

12. Triose-phosphate isomerase, EC 5.3.1.1
   Dihydroxyacetone phosphate <=> Glyceraldehyde 3-phosphate  (cytosol)
   Genes: HN00_RS02505 or HN00_RS02850 or HN00_RS01205

13. Glyceraldehyde-3-phosphate dehydrogenase, EC 1.2.1.12, 1.2.1.59
   Glyceraldehyde 3-phosphate + NAD+ + Phosphate <=> 3-Phospho-D-glyceroyl phosphate + H+ + NADH  (cytosol)
   Genes: LLMG_RS02785_missing or HN00_RS01195

14. Phosphoglycerate kinase, EC 2.7.2.3
   3-Phospho-D-glycerate + ATP <=> 3-Phospho-D-glyceroyl phosphate + ADP  (cytosol)
   Genes: HN00_RS01200

15. Fructose-bisphosphatase, EC 3.1.3.11
   D-Fructose 1,6-bisphosphate + H2O => D-Fructose 6-phosphate + Phosphate  (cytosol)
   Genes: b2930_missing or b4232_missing or b3925_missing or HN00_RS02580

16. Phosphoglycerate mutase, EC 5.4.2.1, 5.4.2.11, 5.4.2.12
   D-Glycerate 2-phosphate <=> 3-Phospho-D-glycerate  (cytosol)
   Genes: (((HN00_RS03840 or HN00_RS00550 or LLMG_RS07955_missing) or (HN00_RS00550 or b3612_missing)) or (lp_0205_missing or lp_0900_missing or HN00_RS07630 or lp_1785_missing or HN00_RS03840 or lp_2785_missing or lp_2868_missing or HN00_RS00550 or HN00_RS00705)) or (HN00_RS02495 or HN00_RS04020 or HN00_RS03840 or HN00_RS00550 or HN00_RS00705 or LAR_RS09175_missing or HN00_RS07630)

Genes: HN00_RS01210, lp_1920_missing, HN00_RS02500, b2930_missing, b4232_missing, b3925_missing, HN00_RS02580, b3885_missing, b2293_missing, b3826_missing, HN00_RS03065, LLMG_RS02785_missing, HN00_RS01195, HN00_RS06190, LLMG_RS07210_missing, LLMG_RS02010_missing, HN00_RS08955, HN00_RS06510, HN00_RS02730, HN00_RS08960, HN00_RS07960, HN00_RS04505, HN00_RS01105, HN00_RS01110, HN00_RS01115, HN00_RS09345, HN00_RS09350, HN00_RS09355, HN00_RS09340, b0114_missing, HN00_RS01285, HN00_RS01365, HN00_RS01200, HN00_RS03840, HN00_RS00550, LLMG_RS07955_missing, b3612_missing, lp_0205_missing, lp_0900_missing, HN00_RS07630, lp_1785_missing, lp_2785_missing, lp_2868_missing, HN00_RS00705, HN00_RS02495, HN00_RS04020, LAR_RS09175_missing, HN00_RS02515, b1854_missing, HN00_RS08785, HN00_RS02505, HN00_RS02850, HN00_RS01205